One subsystem of AGORA2 Escherichia coli UMNK88, a genome-scale metabolic model of Escherichia coli UMNK88, version 2.01: 9 reactions and 8 genes.

- Fe2+ + Protoporphyrin -> 2 H+ + Protoheme in the cytosol. Ferrochelatase, Cytosol, encoded by UMNK88_RS02605.
- Farnesyl diphosphate + H2O + Protoheme -> Heme O + Diphosphate in the cytosol. Heme O synthase (EC 2.5.1.-), encoded by UMNK88_RS02365.
- L-Glutamate 1-semialdehyde <-> 5-Amino-4-oxopentanoate in the cytosol. glutamate-1-semialdehyde aminotransferase (EC 5.4.3.8), encoded by UMNK88_RS00795.
- 2 5-Amino-4-oxopentanoate -> 2 H2O + H+ + Porphobilinogen in the cytosol. Porphobilinogen Synthase (EC 4.2.1.24), encoded by UMNK88_RS02075.
- H2O + 4 Porphobilinogen -> Hydroxymethylbilane + 4 Ammonium in the cytosol. Hydroxymethylbilane Synthase (EC 2.5.1.61, 4.3.1.8), encoded by UMNK88_RS22940.
- Hydroxymethylbilane -> H2O + Uroporphyrinogen III in the cytosol. Uroporphyrinogen-Iii Synthase (EC 4.2.1.75), encoded by UMNK88_RS22935.
- 4 H+ + Uroporphyrinogen III -> 4 CO2 + Coproporphyrinogen III in the cytosol. Uroporphyrinogen Decarboxylase (Uroporphyrinogen Iii) (EC 4.1.1.37), encoded by UMNK88_RS24020.
- Coproporphyrinogen III + 2 H+ + O2 -> 2 CO2 + 2 H2O + Protoporphyrinogen IX in the cytosol. Coproporphyrinogen Oxidase (O2 Required) (EC 1.3.3.3), encoded by UMNK88_RS15135.
- UroporphyrinogenI + 4 H+ -> 4 CO2 + Coproporphyrinogen I in the cytosol. uroporphyrinogen decarboxylase (uroporphyrinogen I) (EC 4.1.1.37), encoded by UMNK88_RS24020.

Subsystem: Heme synthesis